MAG9 (Sahak212/metabolic_models): odd iso-branched-chain fatty acid biosynthesis
Organism: an organism or community that the file does not name
53 reactions and 7 genes.

1. L-Leucine:2-oxoglutarate aminotransferase, EC 2.6.1.42
   2-Oxoglutarate + L-Leucine <-> L-Glutamate + 4MOP  (cytosol)
   Genes: contig_422_pilon_pilon_126477_127319

2. L-Valine:2-oxoglutarate aminotransferase, EC 2.6.1.42
   2-Oxoglutarate + L-Valine <-> L-Glutamate + 3-Methyl-2-oxobutanoate  (cytosol)
   Genes: contig_422_pilon_pilon_126477_127319

3. L-Isoleucine:2-oxoglutarate aminotransferase, EC 2.6.1.42
   2-Oxoglutarate + L-Isoleucine <-> L-Glutamate + 3MOP  (cytosol)
   Genes: contig_422_pilon_pilon_126477_127319

4. Butyryl-[acyl-carrier protein]:malonyl-CoA C-acyltransferase(decarboxylating, oxoacyl- and enoyl-reducing), EC 1.3.1.9
   H+ + NADH + But-2-enoyl-[acyl-carrier protein] -> NAD + Butyryl-ACP  (cytosol)
   Genes: contig_201_pilon_pilon_773542_772019 or contig_201_pilon_pilon_734694_735593

5. butyryl-[acyl-carrier protein]:malonyl-[acyl-carrier-protein] C-acyltransferase (decarboxylating), EC 2.3.1.179, 2.3.1.41
   H+ + Butyryl-ACP + Malonyl-acyl-carrierprotein- -> CO2 + 3-Oxohexanoyl-[acp] + ACP  (cytosol)
   Genes: contig_201_pilon_pilon_773542_772019 or contig_201_pilon_pilon_737302_738534 or contig_201_pilon_pilon_733702_734673

6. (3R)-3-Hydroxyhexanoyl-[acyl-carrier-protein]:NADP+ oxidoreductase, EC 2.3.1.86
   NADP + D-3-Hydroxyhexanoyl-[acp] <-> H+ + NADPH + 3-Oxohexanoyl-[acp]  (cytosol)
   Genes: contig_201_pilon_pilon_773542_772019 or contig_201_pilon_pilon_736558_737271

7. Dodecanoyl-[acyl-carrier protein]:malonyl-CoA C-acyltransferase(decarboxylating, oxoacyl- and enoyl-reducing), EC 1.3.1.9
   H+ + NADH + (2E)-Dodecenoyl-[acp] -> NAD + Dodecanoyl-ACP  (cytosol)
   Genes: contig_201_pilon_pilon_773542_772019 or contig_201_pilon_pilon_734694_735593

8. dodecanoyl-[acyl-carrier-protein]:malonyl-[acyl-carrier-protein] C-acyltransferase (decarboxylating), EC 2.3.1.179, 2.3.1.41
   H+ + Dodecanoyl-ACP + Malonyl-acyl-carrierprotein- -> CO2 + 3-oxotetradecanoyl-acp + ACP  (cytosol)
   Genes: contig_201_pilon_pilon_773542_772019 or contig_201_pilon_pilon_737302_738534 or contig_201_pilon_pilon_733702_734673

9. (3R)-3-Hydroxytetradecanoyl-[acyl-carrier-protein]:NADP+ oxidoreductase, EC 2.3.1.86
   NADP + HMA <-> H+ + NADPH + 3-oxotetradecanoyl-acp  (cytosol)
   Genes: contig_201_pilon_pilon_773542_772019 or contig_201_pilon_pilon_736558_737271

10. Dodecanoyl-[acyl-carrier-protein] hydrolase, EC 3.1.2.21
   H2O + Dodecanoyl-ACP -> H+ + ACP + ddca  (cytosol)
   Genes: contig_422_pilon_pilon_206083_208284

11. (3R)-3-Hydroxybutanoyl-[acyl-carrier-protein] hydro-lyase, EC 2.3.1.86
   D-3-Hydroxyhexanoyl-[acp] <-> H2O + (2E)-Hexenoyl-[acp]  (cytosol)
   Genes: contig_201_pilon_pilon_773542_772019

12. Hexanoyl-[acyl-carrier protein]:malonyl-CoA C-acyltransferase(decarboxylating, oxoacyl- and enoyl-reducing), EC 1.3.1.9
   H+ + NADH + (2E)-Hexenoyl-[acp] -> NAD + Hexanoyl-ACP  (cytosol)
   Genes: contig_201_pilon_pilon_773542_772019 or contig_201_pilon_pilon_734694_735593

13. hexanoyl-[acyl-carrier protein]:malonyl-[acyl-carrier-protein] C-acyltransferase (decarboxylating), EC 2.3.1.179, 2.3.1.41
   H+ + Hexanoyl-ACP + Malonyl-acyl-carrierprotein- -> CO2 + 3-oxooctanoyl-acp + ACP  (cytosol)
   Genes: contig_201_pilon_pilon_773542_772019 or contig_201_pilon_pilon_737302_738534 or contig_201_pilon_pilon_733702_734673

14. (3R)-3-Hydroxyoctanoyl-[acyl-carrier-protein]:NADP+ oxidoreductase, EC 2.3.1.86
   NADP + (R)-3-Hydroxyoctanoyl-[acyl-carrier protein] <-> H+ + NADPH + 3-oxooctanoyl-acp  (cytosol)
   Genes: contig_201_pilon_pilon_773542_772019 or contig_201_pilon_pilon_736558_737271

15. Hexanoyl-[acyl-carrier protein]:oxoacyl- and enoyl-reducing and thioester-hydrolysing), EC 2.3.1.86, 2.3.1.85
   H+ + NADPH + (2E)-Hexenoyl-[acp] -> NADP + Hexanoyl-ACP  (cytosol)
   Genes: contig_201_pilon_pilon_773542_772019

16. (3R)-3-Hydroxypalmitoyl-[acyl-carrier-protein] hydro-lyase, EC 2.3.1.86
   R-3-hydroxypalmitoyl-acyl-carrierprotein- <-> H2O + (2E)-Hexadecenoyl-[acp]  (cytosol)
   Genes: contig_201_pilon_pilon_773542_772019

17. Hexadecanoyl-[acyl-carrier protein]:malonyl-CoA C-acyltransferase(decarboxylating, oxoacyl- and enoyl-reducing), EC 1.3.1.9
   H+ + NADH + (2E)-Hexadecenoyl-[acp] -> NAD + hexadecanoyl-acp  (cytosol)
   Genes: contig_201_pilon_pilon_773542_772019 or contig_201_pilon_pilon_734694_735593

18. Hexadecanoyl-[acyl-carrier protein:malonyl-CoA C-acyltransferase(decarboxylating, oxoacyl- and enoyl-reducing and thioester-hydrolysing), EC 2.3.1.86, 2.3.1.85
   H+ + NADPH + (2E)-Hexadecenoyl-[acp] -> NADP + hexadecanoyl-acp  (cytosol)
   Genes: contig_201_pilon_pilon_773542_772019

19. trans hexadecenoyl-[acp] reductase, EC 1.3.1.9
   H+ + NADH + (2E)-Hexadecenoyl-[acp] -> NAD + Palmitoyl-ACP  (cytosol)
   Genes: contig_201_pilon_pilon_734694_735593

20. (3R)-3-Hydroxybutanoyl-[acyl-carrier-protein] hydro-lyase, EC 2.3.1.86
   (R)-3-Hydroxyoctanoyl-[acyl-carrier protein] -> H2O + (2E)-Octenoyl-[acp]  (cytosol)
   Genes: contig_201_pilon_pilon_773542_772019

21. Octanoyl-[acyl-carrier protein]:malonyl-CoA C-acyltransferase(decarboxylating, oxoacyl- and enoyl-reducing), EC 1.3.1.9
   H+ + NADH + (2E)-Octenoyl-[acp] -> NAD + Octanoyl-ACP  (cytosol)
   Genes: contig_201_pilon_pilon_773542_772019 or contig_201_pilon_pilon_734694_735593

22. Octanoyl-[acyl-carrier protein]:malonyl-[acyl-carrier-protein] C-acyltransferase (decarboxylating), EC 2.3.1.179, 2.3.1.41
   H+ + Octanoyl-ACP + Malonyl-acyl-carrierprotein- -> CO2 + 3-oxodecanoyl-acp + ACP  (cytosol)
   Genes: contig_201_pilon_pilon_773542_772019 or contig_201_pilon_pilon_737302_738534 or contig_201_pilon_pilon_733702_734673

23. (3R)-3-Hydroxydecanoyl-[acyl-carrier-protein]:NADP+ oxidoreductase, EC 2.3.1.86
   H+ + NADPH + 3-oxodecanoyl-acp -> NADP + (R)-3-Hydroxydecanoyl-[acyl-carrier protein]  (cytosol)
   Genes: contig_201_pilon_pilon_773542_772019 or contig_201_pilon_pilon_736558_737271

24. (3R)-3-Hydroxybutanoyl-[acyl-carrier-protein] hydro-lyase, EC 2.3.1.86
   (R)-3-Hydroxydecanoyl-[acyl-carrier protein] <-> H2O + (2E)-Decenoyl-[acp]  (cytosol)
   Genes: contig_201_pilon_pilon_773542_772019

25. Decanoyl-[acyl-carrier protein]:malonyl-CoA C-acyltransferase(decarboxylating, oxoacyl- and enoyl-reducing), EC 1.3.1.9
   H+ + NADH + (2E)-Decenoyl-[acp] -> NAD + Decanoyl-ACP  (cytosol)
   Genes: contig_201_pilon_pilon_773542_772019 or contig_201_pilon_pilon_734694_735593

26. Decanoyl-[acyl-carrier protein]:malonyl-[acyl-carrier-protein] C-acyltransferase (decarboxylating), EC 2.3.1.179, 2.3.1.41
   H+ + Decanoyl-ACP + Malonyl-acyl-carrierprotein- -> CO2 + 3-oxododecanoyl-acp + ACP  (cytosol)
   Genes: contig_201_pilon_pilon_773542_772019 or contig_201_pilon_pilon_737302_738534 or contig_201_pilon_pilon_733702_734673

27. (3R)-3-Hydroxydodecanoyl-[acyl-carrier-protein]:NADP+ oxidoreductase, EC 2.3.1.86
   NADP + D-3-Hydroxydodecanoyl-[acp] <-> H+ + NADPH + 3-oxododecanoyl-acp  (cytosol)
   Genes: contig_201_pilon_pilon_773542_772019 or contig_201_pilon_pilon_736558_737271

28. fatty-acyl-ACP hydrolase, EC 3.1.2.14
   H2O + Decanoyl-ACP -> H+ + ACP + Decanoate  (cytosol)

29. Decanoyl-[acyl-carrier protein]:malonyl-CoA C-acyltransferase(decarboxylating, oxoacyl- and enoyl-reducing and thioester-hydrolysing), EC 2.3.1.86, 2.3.1.85
   H+ + NADPH + (2E)-Decenoyl-[acp] -> NADP + Decanoyl-ACP  (cytosol)
   Genes: contig_201_pilon_pilon_773542_772019

30. fatty-acyl-ACP hydrolase, EC 3.1.2.14
   H2O + Octanoyl-ACP -> H+ + ACP + octanoate  (cytosol)

31. Octanoyl-[acyl-carrier protein]:malonyl-CoA C-acyltransferase(decarboxylating, oxoacyl- and enoyl-reducing and thioester-hydrolysing), EC 2.3.1.86, 2.3.1.85
   H+ + NADPH + (2E)-Octenoyl-[acp] -> NADP + Octanoyl-ACP  (cytosol)
   Genes: contig_201_pilon_pilon_773542_772019

32. (3R)-3-Hydroxypalmitoyl-[acyl-carrier-protein] hydro-lyase, EC 2.3.1.86
   HMA <-> H2O + (2E)-Tetradecenoyl-[acp]  (cytosol)
   Genes: contig_201_pilon_pilon_773542_772019

33. Tetradecanoyl-[acyl-carrier protein]:malonyl-CoA C-acyltransferase(decarboxylating, oxoacyl- and enoyl-reducing), EC 1.3.1.9
   H+ + NADH + (2E)-Tetradecenoyl-[acp] -> NAD + Myristoyl-ACP  (cytosol)
   Genes: contig_201_pilon_pilon_773542_772019 or contig_201_pilon_pilon_734694_735593

34. Tetradecanoyl-[acyl-carrier protein]:malonyl-[acyl-carrier-protein] C-acyltransferase (decarboxylating), EC 2.3.1.179, 2.3.1.41
   H+ + Myristoyl-ACP + Malonyl-acyl-carrierprotein- -> CO2 + 3-oxohexadecanoyl-acp + ACP  (cytosol)
   Genes: contig_201_pilon_pilon_773542_772019 or contig_201_pilon_pilon_737302_738534 or contig_201_pilon_pilon_733702_734673

35. (3R)-3-Hydroxypalmitoyl-[acyl-carrier-protein]:NADP+ oxidoreductase, EC 2.3.1.86
   NADP + R-3-hydroxypalmitoyl-acyl-carrierprotein- <-> H+ + NADPH + 3-oxohexadecanoyl-acp  (cytosol)
   Genes: contig_201_pilon_pilon_773542_772019 or contig_201_pilon_pilon_736558_737271

36. fatty-acyl-ACP hydrolase, EC 3.1.2.14
   H2O + Myristoyl-ACP -> H+ + ACP + Myristic acid  (cytosol)

37. Tetradecanoyl-[acyl-carrier protein]:malonyl-CoA C-acyltransferase(decarboxylating, oxoacyl- and enoyl-reducing and thioester-hydrolysing), EC 2.3.1.86, 2.3.1.85
   H+ + NADPH + (2E)-Tetradecenoyl-[acp] -> NADP + Myristoyl-ACP  (cytosol)
   Genes: contig_201_pilon_pilon_773542_772019

38. (3R)-3-Hydroxybutanoyl-[acyl-carrier protein]:NADP+ oxidoreductase, EC 2.3.1.86
   NADP + (R)-3-Hydroxybutanoyl-[acyl-carrier protein] <-> H+ + NADPH + Acetoacetyl-ACP  (cytosol)
   Genes: contig_201_pilon_pilon_773542_772019 or contig_201_pilon_pilon_736558_737271

39. Acyl-[acyl-carrier-protein]:malonyl-[acyl-carrier-protein] C-acyltransferase (decarboxylating), EC 2.3.1.179, 2.3.1.41
   H+ + Malonyl-acyl-carrierprotein- + Acetyl-ACP -> CO2 + Acetoacetyl-ACP + ACP  (cytosol)
   Genes: contig_201_pilon_pilon_773542_772019 or contig_201_pilon_pilon_737302_738534 or contig_201_pilon_pilon_733702_734673

40. Dodecanoyl-[acyl-carrier protein]: malonyl-CoA C-acyltransferase(decarboxylating, oxoacyl- and enoyl-reducing and thioester-hydrolysing), EC 2.3.1.86, 2.3.1.85
   H+ + NADPH + (2E)-Dodecenoyl-[acp] -> NADP + Dodecanoyl-ACP  (cytosol)
   Genes: contig_201_pilon_pilon_773542_772019

41. acyl-[acyl-carrier-protein]:NAD+ oxidoreductase, EC 1.3.1.9
   H+ + NADH + trans-2,3-Dehydroacyl-[acyl-carrier protein] -> NAD + Acyl-[acyl-carrier protein]  (cytosol)
   Genes: contig_201_pilon_pilon_734694_735593

42. rxn07579, EC 1.3.1.9
   H+ + NADH + (2E)-Octadecenoyl-[acp] -> NAD + Stearoyl-[acyl-carrier protein]  (cytosol)
   Genes: contig_201_pilon_pilon_734694_735593

43. RXN-9548, EC 3.1.2.14
   H2O + Stearoyl-[acyl-carrier protein] -> H+ + ACP + ocdca  (cytosol)

44. 3-oxoacyl-[acyl-carrier-protein] reductase (n-C12:1), EC 1.1.1.100
   H+ + NADPH + 3-oxo-cis-dodec-5-enoyl-[acyl-carrier protein] <-> NADP + (R)-3-hydroxy-cis-dodec-5-enoyl-[acyl-carrier protein]  (cytosol)
   Genes: contig_201_pilon_pilon_736558_737271

45. 3-oxoacyl-[acyl-carrier-protein] reductase (n-C14:1), EC 1.1.1.100
   H+ + NADPH + 3-oxo-cis-myristol-7-eoyl-[acyl-carrier protein] <-> NADP + (R)-3-hydroxy-cis-myristol-7-eoyl-[acyl-carrier protein]  (cytosol)
   Genes: contig_201_pilon_pilon_736558_737271

46. 3-oxoacyl-[acyl-carrier-protein] reductase (n-C16:1), EC 1.1.1.100
   H+ + NADPH + 3-oxo-cis-palm-9-eoyl-[acyl-carrier protein] <-> NADP + (R)-3-hydroxy-cis-palm-9-eoyl-[acyl-carrier protein]  (cytosol)
   Genes: contig_201_pilon_pilon_736558_737271

47. 3-oxoacyl-[acyl-carrier-protein] reductase (n-C18:0), EC 1.1.1.100
   H+ + NADPH + 3-Oxooctadecanoyl-[acyl-carrier protein] <-> NADP + R-3-Hydroxyoctadecanoyl-acyl-carrierprotein-  (cytosol)
   Genes: contig_201_pilon_pilon_736558_737271

48. 3-oxoacyl-[acyl-carrier-protein] reductase (n-C18:1), EC 1.1.1.100
   H+ + NADPH + 3-oxo-cis-vacc-11-enoyl-[acyl-carrier protein] <-> NADP + (R)-3-hydroxy-cis-vacc-11-enoyl-[acyl-carrier protein]  (cytosol)
   Genes: contig_201_pilon_pilon_736558_737271

49. enoyl-[acyl-carrier-protein] reductase (NADH) (n-C12:1), EC 1.3.1.9
   H+ + NADH + trans-3-cis-5-dodecenoyl-[acyl-carrier protein] <-> NAD + cis-dodec-5-enoyl-[acyl-carrier protein]  (cytosol)
   Genes: contig_201_pilon_pilon_734694_735593

50. enoyl-[acyl-carrier-protein] reductase (NADH) (n-C14:1), EC 1.3.1.9
   H+ + NADH + trans-3-cis-7-myristoleoyl-[acyl-carrier protein] <-> NAD + Tetradecenoyl-ACP  (cytosol)
   Genes: contig_201_pilon_pilon_734694_735593

51. enoyl-[acyl-carrier-protein] reductase (NADH) (n-C16:1), EC 1.3.1.9
   H+ + NADH + trans-3-cis-9-palmitoleoyl-[acyl-carrier protein] <-> NAD + Hexadecenoyl-ACP  (cytosol)
   Genes: contig_201_pilon_pilon_734694_735593

52. enoyl-[acyl-carrier-protein] reductase (NADH) (n-C18:1), EC 1.3.1.9
   H+ + NADH + trans-3-cis-11-vacceoyl-[acyl-carrier protein] <-> NAD + Octadecenoyl-ACP  (cytosol)
   Genes: contig_201_pilon_pilon_734694_735593

53. fatty-acyl-ACP hydrolase, EC 3.1.2.14
   H2O + Octadecanoyl-ACP -> H+ + ACP + ocdca  (cytosol)